Butanoate metabolism in Homo sapiens
Subsystem of model (SysBioChalmers/EnzymeConstrained_humanModels), a genome-scale metabolic model of Homo sapiens. It holds 7 reactions and 19 genes.

reaction | equation | compartment | EC | gene rule | PMID
HMR_1436 | acetoacetate + ATP + CoA => acetoacetyl-CoA + AMP + PPi | cytosol | 6.2.1.16 | AACS | 4073493
HMR_1434 | acetoacetyl-CoA + CoA <=> 2 acetyl-CoA | cytosol | 2.3.1.9 | ACAT2 | 10064897, 10806397, 1121274, 11330060, 15733928, 1679347, 16927236, 17236799, 1735445, 1979337, 3194209, 6131897, 6378901, 7911016, 8241273
HMR_3163 | butyryl-CoA + FAD => crotonyl-CoA + FADH2 | mitochondria | 1.3.99.3 | ACAD10 or ACADM or ACADS or ACAD8 or ACAD9 or ACADSB or ACAD11 | 13295225, 3597357
HMR_7709 | (R)-3-hydroxybutanoyl-CoA <=> crotonyl-CoA + H2O | mitochondria | 4.2.1.55 | ECHDC2 | -
HMR_4461 | (R)-3-hydroxybutanoate + NAD+ <=> acetoacetate + H+ + NADH | mitochondria | 1.1.1.30 | BDH1 or BDH2 | 1639787, 3355176, 3705199, 475768, 719045, 7686368, 8608144, 8679568
HMR_4604 | acetoacetyl-CoA + acetyl-CoA + H2O => CoA + H+ + HMG-CoA | peroxisome | 2.3.3.10 | HMGCS1 or HMGCS2 | 11087424, 11108725, 1358203, 7893153
HMR_5351 | 2-hydroxybutyrate + NAD+ <=> 2-oxobutyrate + H+ + NADH | cytosol | 1.1.1.27 | LDHB or UEVLD or LDHC or LDHAL6A or LDHAL6B | -

Genes: ACAT2, AACS, ACAD10, ACADM, ACADS, ACAD8, ACAD9, ACADSB, ACAD11, BDH1, BDH2, HMGCS1, HMGCS2, LDHB, UEVLD, LDHC, LDHAL6A, LDHAL6B, ECHDC2